Reactions with no subsystem in Saccharomyces cerevisiae S288C (part 95 of 121)
Subsystem of pcSecYeast_NG (edkerk/pcSecYeastSpecies), a genome-scale metabolic model of Saccharomyces cerevisiae S288C. It holds 21536 reactions and 874 genes.

19034. r_YKL152C_peptide_translation
   994 H2O + 497 ATP + 497 GTP + 24 Ala-tRNA(Ala) + 12 Arg-tRNA(Arg) + 11 Asn-tRNA(Asn) + 16 Asp-tRNA(Asp) + 8 Gln-tRNA(Gln) + 17 Glu-tRNA(Glu) + 15 Gly-tRNA(Gly) + 4 His-tRNA(His) + 11 Ile-tRNA(Ile) + 28 Leu-tRNA(Leu) + 24 Lys-tRNA(Lys) + 3 Met-tRNA(Met) + 6 Phe-tRNA(Phe) + 16 Pro-tRNA(Pro) + 15 Ser-tRNA(Ser) + 8 Thr-tRNA(Thr) + 5 Trp-tRNA(Trp) + 9 Tyr-tRNA(Tyr) + 16 Val-tRNA(Val) => 994 H+ + 994 phosphate + 497 ADP + 497 GDP + 24 tRNA(Ala) + 12 tRNA(Arg) + 11 tRNA(Asn) + 16 tRNA(Asp) + 8 tRNA(Gln) + 17 tRNA(Glu) + 15 tRNA(Gly) + 4 tRNA(His) + 11 tRNA(Ile) + 28 tRNA(Leu) + 24 tRNA(Lys) + 3 tRNA(Met) + 6 tRNA(Phe) + 16 tRNA(Pro) + 15 tRNA(Ser) + 8 tRNA(Thr) + 5 tRNA(Trp) + 9 tRNA(Tyr) + 16 tRNA(Val) + YKL152C_peptide  (cytoplasm)

19035. r_YKL165C_peptide_translation
   3682 H2O + 1841 ATP + 1841 GTP + 43 Ala-tRNA(Ala) + 30 Arg-tRNA(Arg) + 43 Asn-tRNA(Asn) + 43 Asp-tRNA(Asp) + 5 Cys-tRNA(Cys) + 26 Gln-tRNA(Gln) + 39 Glu-tRNA(Glu) + 46 Gly-tRNA(Gly) + 26 His-tRNA(His) + 88 Ile-tRNA(Ile) + 108 Leu-tRNA(Leu) + 42 Lys-tRNA(Lys) + 20 Met-tRNA(Met) + 77 Phe-tRNA(Phe) + 34 Pro-tRNA(Pro) + 78 Ser-tRNA(Ser) + 56 Thr-tRNA(Thr) + 17 Trp-tRNA(Trp) + 45 Tyr-tRNA(Tyr) + 54 Val-tRNA(Val) => 3682 H+ + 3682 phosphate + 1841 ADP + 1841 GDP + 43 tRNA(Ala) + 30 tRNA(Arg) + 43 tRNA(Asn) + 43 tRNA(Asp) + 5 tRNA(Cys) + 26 tRNA(Gln) + 39 tRNA(Glu) + 46 tRNA(Gly) + 26 tRNA(His) + 88 tRNA(Ile) + 108 tRNA(Leu) + 42 tRNA(Lys) + 20 tRNA(Met) + 77 tRNA(Phe) + 34 tRNA(Pro) + 78 tRNA(Ser) + 56 tRNA(Thr) + 17 tRNA(Trp) + 45 tRNA(Tyr) + 54 tRNA(Val) + YKL165C_peptide  (cytoplasm)

19036. r_YKL174C_peptide_translation
   2478 H2O + 1239 ATP + 1239 GTP + 33 Ala-tRNA(Ala) + 15 Arg-tRNA(Arg) + 32 Asn-tRNA(Asn) + 27 Asp-tRNA(Asp) + 8 Cys-tRNA(Cys) + 10 Gln-tRNA(Gln) + 32 Glu-tRNA(Glu) + 34 Gly-tRNA(Gly) + 13 His-tRNA(His) + 55 Ile-tRNA(Ile) + 78 Leu-tRNA(Leu) + 26 Lys-tRNA(Lys) + 18 Met-tRNA(Met) + 44 Phe-tRNA(Phe) + 24 Pro-tRNA(Pro) + 54 Ser-tRNA(Ser) + 34 Thr-tRNA(Thr) + 9 Trp-tRNA(Trp) + 21 Tyr-tRNA(Tyr) + 52 Val-tRNA(Val) => 2478 H+ + 2478 phosphate + 1239 ADP + 1239 GDP + 33 tRNA(Ala) + 15 tRNA(Arg) + 32 tRNA(Asn) + 27 tRNA(Asp) + 8 tRNA(Cys) + 10 tRNA(Gln) + 32 tRNA(Glu) + 34 tRNA(Gly) + 13 tRNA(His) + 55 tRNA(Ile) + 78 tRNA(Leu) + 26 tRNA(Lys) + 18 tRNA(Met) + 44 tRNA(Phe) + 24 tRNA(Pro) + 54 tRNA(Ser) + 34 tRNA(Thr) + 9 tRNA(Trp) + 21 tRNA(Tyr) + 52 tRNA(Val) + YKL174C_peptide  (cytoplasm)

19037. r_YKL181W_peptide_translation
   1714 H2O + 857 ATP + 857 GTP + 30 Ala-tRNA(Ala) + 26 Arg-tRNA(Arg) + 18 Asn-tRNA(Asn) + 35 Asp-tRNA(Asp) + 8 Cys-tRNA(Cys) + 15 Gln-tRNA(Gln) + 27 Glu-tRNA(Glu) + 32 Gly-tRNA(Gly) + 12 His-tRNA(His) + 37 Ile-tRNA(Ile) + 35 Leu-tRNA(Leu) + 23 Lys-tRNA(Lys) + 12 Met-tRNA(Met) + 10 Phe-tRNA(Phe) + 15 Pro-tRNA(Pro) + 33 Ser-tRNA(Ser) + 17 Thr-tRNA(Thr) + Trp-tRNA(Trp) + 10 Tyr-tRNA(Tyr) + 32 Val-tRNA(Val) => 1714 H+ + 1714 phosphate + 857 ADP + 857 GDP + 30 tRNA(Ala) + 26 tRNA(Arg) + 18 tRNA(Asn) + 35 tRNA(Asp) + 8 tRNA(Cys) + 15 tRNA(Gln) + 27 tRNA(Glu) + 32 tRNA(Gly) + 12 tRNA(His) + 37 tRNA(Ile) + 35 tRNA(Leu) + 23 tRNA(Lys) + 12 tRNA(Met) + 10 tRNA(Phe) + 15 tRNA(Pro) + 33 tRNA(Ser) + 17 tRNA(Thr) + tRNA(Trp) + 10 tRNA(Tyr) + 32 tRNA(Val) + YKL181W_peptide  (cytoplasm)

19038. r_YKL182W_peptide_translation
   8210 H2O + 4105 ATP + 4105 GTP + 128 Ala-tRNA(Ala) + 73 Arg-tRNA(Arg) + 98 Asn-tRNA(Asn) + 114 Asp-tRNA(Asp) + 15 Cys-tRNA(Cys) + 72 Gln-tRNA(Gln) + 136 Glu-tRNA(Glu) + 134 Gly-tRNA(Gly) + 39 His-tRNA(His) + 136 Ile-tRNA(Ile) + 179 Leu-tRNA(Leu) + 139 Lys-tRNA(Lys) + 43 Met-tRNA(Met) + 112 Phe-tRNA(Phe) + 109 Pro-tRNA(Pro) + 147 Ser-tRNA(Ser) + 131 Thr-tRNA(Thr) + 23 Trp-tRNA(Trp) + 62 Tyr-tRNA(Tyr) + 162 Val-tRNA(Val) => 8210 H+ + 8210 phosphate + 4105 ADP + 4105 GDP + 128 tRNA(Ala) + 73 tRNA(Arg) + 98 tRNA(Asn) + 114 tRNA(Asp) + 15 tRNA(Cys) + 72 tRNA(Gln) + 136 tRNA(Glu) + 134 tRNA(Gly) + 39 tRNA(His) + 136 tRNA(Ile) + 179 tRNA(Leu) + 139 tRNA(Lys) + 43 tRNA(Met) + 112 tRNA(Phe) + 109 tRNA(Pro) + 147 tRNA(Ser) + 131 tRNA(Thr) + 23 tRNA(Trp) + 62 tRNA(Tyr) + 162 tRNA(Val) + YKL182W_peptide  (cytoplasm)

19039. r_YKL184W_peptide_translation
   1870 H2O + 935 ATP + 935 GTP + 35 Ala-tRNA(Ala) + 16 Arg-tRNA(Arg) + 26 Asn-tRNA(Asn) + 30 Asp-tRNA(Asp) + 11 Cys-tRNA(Cys) + 12 Gln-tRNA(Gln) + 32 Glu-tRNA(Glu) + 25 Gly-tRNA(Gly) + 12 His-tRNA(His) + 24 Ile-tRNA(Ile) + 46 Leu-tRNA(Leu) + 31 Lys-tRNA(Lys) + 8 Met-tRNA(Met) + 26 Phe-tRNA(Phe) + 18 Pro-tRNA(Pro) + 33 Ser-tRNA(Ser) + 27 Thr-tRNA(Thr) + 3 Trp-tRNA(Trp) + 20 Tyr-tRNA(Tyr) + 32 Val-tRNA(Val) => 1870 H+ + 1870 phosphate + 935 ADP + 935 GDP + 35 tRNA(Ala) + 16 tRNA(Arg) + 26 tRNA(Asn) + 30 tRNA(Asp) + 11 tRNA(Cys) + 12 tRNA(Gln) + 32 tRNA(Glu) + 25 tRNA(Gly) + 12 tRNA(His) + 24 tRNA(Ile) + 46 tRNA(Leu) + 31 tRNA(Lys) + 8 tRNA(Met) + 26 tRNA(Phe) + 18 tRNA(Pro) + 33 tRNA(Ser) + 27 tRNA(Thr) + 3 tRNA(Trp) + 20 tRNA(Tyr) + 32 tRNA(Val) + YKL184W_peptide  (cytoplasm)

19040. r_YKL188C_peptide_translation
   3418 H2O + 1709 ATP + 1709 GTP + 45 Ala-tRNA(Ala) + 48 Arg-tRNA(Arg) + 57 Asn-tRNA(Asn) + 44 Asp-tRNA(Asp) + 11 Cys-tRNA(Cys) + 31 Gln-tRNA(Gln) + 56 Glu-tRNA(Glu) + 35 Gly-tRNA(Gly) + 16 His-tRNA(His) + 59 Ile-tRNA(Ile) + 114 Leu-tRNA(Leu) + 67 Lys-tRNA(Lys) + 15 Met-tRNA(Met) + 36 Phe-tRNA(Phe) + 27 Pro-tRNA(Pro) + 81 Ser-tRNA(Ser) + 47 Thr-tRNA(Thr) + 7 Trp-tRNA(Trp) + 24 Tyr-tRNA(Tyr) + 34 Val-tRNA(Val) => 3418 H+ + 3418 phosphate + 1709 ADP + 1709 GDP + 45 tRNA(Ala) + 48 tRNA(Arg) + 57 tRNA(Asn) + 44 tRNA(Asp) + 11 tRNA(Cys) + 31 tRNA(Gln) + 56 tRNA(Glu) + 35 tRNA(Gly) + 16 tRNA(His) + 59 tRNA(Ile) + 114 tRNA(Leu) + 67 tRNA(Lys) + 15 tRNA(Met) + 36 tRNA(Phe) + 27 tRNA(Pro) + 81 tRNA(Ser) + 47 tRNA(Thr) + 7 tRNA(Trp) + 24 tRNA(Tyr) + 34 tRNA(Val) + YKL188C_peptide  (cytoplasm)

19041. r_YKL192C_peptide_translation
   506 H2O + 253 ATP + 253 GTP + 10 Ala-tRNA(Ala) + 8 Arg-tRNA(Arg) + 7 Asn-tRNA(Asn) + 12 Asp-tRNA(Asp) + Cys-tRNA(Cys) + 5 Gln-tRNA(Gln) + 7 Glu-tRNA(Glu) + 3 Gly-tRNA(Gly) + His-tRNA(His) + 11 Ile-tRNA(Ile) + 8 Leu-tRNA(Leu) + 6 Lys-tRNA(Lys) + 4 Met-tRNA(Met) + 5 Phe-tRNA(Phe) + 4 Pro-tRNA(Pro) + 15 Ser-tRNA(Ser) + 5 Thr-tRNA(Thr) + 3 Tyr-tRNA(Tyr) + 11 Val-tRNA(Val) => 506 H+ + 506 phosphate + 253 ADP + 253 GDP + 10 tRNA(Ala) + 8 tRNA(Arg) + 7 tRNA(Asn) + 12 tRNA(Asp) + tRNA(Cys) + 5 tRNA(Gln) + 7 tRNA(Glu) + 3 tRNA(Gly) + tRNA(His) + 11 tRNA(Ile) + 8 tRNA(Leu) + 6 tRNA(Lys) + 4 tRNA(Met) + 5 tRNA(Phe) + 4 tRNA(Pro) + 15 tRNA(Ser) + 5 tRNA(Thr) + 3 tRNA(Tyr) + 11 tRNA(Val) + YKL192C_peptide  (cytoplasm)

19042. r_YKL194C_peptide_translation
   1854 H2O + 927 ATP + 927 GTP + 20 Ala-tRNA(Ala) + 23 Arg-tRNA(Arg) + 29 Asn-tRNA(Asn) + 28 Asp-tRNA(Asp) + 5 Cys-tRNA(Cys) + 19 Gln-tRNA(Gln) + 31 Glu-tRNA(Glu) + 22 Gly-tRNA(Gly) + 12 His-tRNA(His) + 29 Ile-tRNA(Ile) + 42 Leu-tRNA(Leu) + 41 Lys-tRNA(Lys) + 15 Met-tRNA(Met) + 31 Phe-tRNA(Phe) + 23 Pro-tRNA(Pro) + 28 Ser-tRNA(Ser) + 20 Thr-tRNA(Thr) + 10 Trp-tRNA(Trp) + 15 Tyr-tRNA(Tyr) + 20 Val-tRNA(Val) => 1854 H+ + 1854 phosphate + 927 ADP + 927 GDP + 20 tRNA(Ala) + 23 tRNA(Arg) + 29 tRNA(Asn) + 28 tRNA(Asp) + 5 tRNA(Cys) + 19 tRNA(Gln) + 31 tRNA(Glu) + 22 tRNA(Gly) + 12 tRNA(His) + 29 tRNA(Ile) + 42 tRNA(Leu) + 41 tRNA(Lys) + 15 tRNA(Met) + 31 tRNA(Phe) + 23 tRNA(Pro) + 28 tRNA(Ser) + 20 tRNA(Thr) + 10 tRNA(Trp) + 15 tRNA(Tyr) + 20 tRNA(Val) + YKL194C_peptide  (cytoplasm)

19043. r_YKL211C_peptide_translation
   1942 H2O + 971 ATP + 971 GTP + 32 Ala-tRNA(Ala) + 18 Arg-tRNA(Arg) + 23 Asn-tRNA(Asn) + 23 Asp-tRNA(Asp) + 9 Cys-tRNA(Cys) + 14 Gln-tRNA(Gln) + 33 Glu-tRNA(Glu) + 32 Gly-tRNA(Gly) + 15 His-tRNA(His) + 33 Ile-tRNA(Ile) + 47 Leu-tRNA(Leu) + 34 Lys-tRNA(Lys) + 9 Met-tRNA(Met) + 17 Phe-tRNA(Phe) + 24 Pro-tRNA(Pro) + 39 Ser-tRNA(Ser) + 23 Thr-tRNA(Thr) + 3 Trp-tRNA(Trp) + 16 Tyr-tRNA(Tyr) + 41 Val-tRNA(Val) => 1942 H+ + 1942 phosphate + 971 ADP + 971 GDP + 32 tRNA(Ala) + 18 tRNA(Arg) + 23 tRNA(Asn) + 23 tRNA(Asp) + 9 tRNA(Cys) + 14 tRNA(Gln) + 33 tRNA(Glu) + 32 tRNA(Gly) + 15 tRNA(His) + 33 tRNA(Ile) + 47 tRNA(Leu) + 34 tRNA(Lys) + 9 tRNA(Met) + 17 tRNA(Phe) + 24 tRNA(Pro) + 39 tRNA(Ser) + 23 tRNA(Thr) + 3 tRNA(Trp) + 16 tRNA(Tyr) + 41 tRNA(Val) + YKL211C_peptide  (cytoplasm)

19044. r_YKL212W_peptide_translation
   2498 H2O + 1249 ATP + 1249 GTP + 40 Ala-tRNA(Ala) + 30 Arg-tRNA(Arg) + 41 Asn-tRNA(Asn) + 37 Asp-tRNA(Asp) + 4 Cys-tRNA(Cys) + 27 Gln-tRNA(Gln) + 33 Glu-tRNA(Glu) + 37 Gly-tRNA(Gly) + 20 His-tRNA(His) + 32 Ile-tRNA(Ile) + 57 Leu-tRNA(Leu) + 40 Lys-tRNA(Lys) + 7 Met-tRNA(Met) + 40 Phe-tRNA(Phe) + 23 Pro-tRNA(Pro) + 36 Ser-tRNA(Ser) + 35 Thr-tRNA(Thr) + 9 Trp-tRNA(Trp) + 26 Tyr-tRNA(Tyr) + 50 Val-tRNA(Val) => 2498 H+ + 2498 phosphate + 1249 ADP + 1249 GDP + 40 tRNA(Ala) + 30 tRNA(Arg) + 41 tRNA(Asn) + 37 tRNA(Asp) + 4 tRNA(Cys) + 27 tRNA(Gln) + 33 tRNA(Glu) + 37 tRNA(Gly) + 20 tRNA(His) + 32 tRNA(Ile) + 57 tRNA(Leu) + 40 tRNA(Lys) + 7 tRNA(Met) + 40 tRNA(Phe) + 23 tRNA(Pro) + 36 tRNA(Ser) + 35 tRNA(Thr) + 9 tRNA(Trp) + 26 tRNA(Tyr) + 50 tRNA(Val) + YKL212W_peptide  (cytoplasm)

19045. r_YKL215C_peptide_translation
   5150 H2O + 2575 ATP + 2575 GTP + 79 Ala-tRNA(Ala) + 58 Arg-tRNA(Arg) + 58 Asn-tRNA(Asn) + 78 Asp-tRNA(Asp) + 14 Cys-tRNA(Cys) + 36 Gln-tRNA(Gln) + 74 Glu-tRNA(Glu) + 125 Gly-tRNA(Gly) + 28 His-tRNA(His) + 111 Ile-tRNA(Ile) + 108 Leu-tRNA(Leu) + 84 Lys-tRNA(Lys) + 19 Met-tRNA(Met) + 58 Phe-tRNA(Phe) + 53 Pro-tRNA(Pro) + 105 Ser-tRNA(Ser) + 79 Thr-tRNA(Thr) + 8 Trp-tRNA(Trp) + 35 Tyr-tRNA(Tyr) + 77 Val-tRNA(Val) => 5150 H+ + 5150 phosphate + 2575 ADP + 2575 GDP + 79 tRNA(Ala) + 58 tRNA(Arg) + 58 tRNA(Asn) + 78 tRNA(Asp) + 14 tRNA(Cys) + 36 tRNA(Gln) + 74 tRNA(Glu) + 125 tRNA(Gly) + 28 tRNA(His) + 111 tRNA(Ile) + 108 tRNA(Leu) + 84 tRNA(Lys) + 19 tRNA(Met) + 58 tRNA(Phe) + 53 tRNA(Pro) + 105 tRNA(Ser) + 79 tRNA(Thr) + 8 tRNA(Trp) + 35 tRNA(Tyr) + 77 tRNA(Val) + YKL215C_peptide  (cytoplasm)

19046. r_YKL216W_peptide_translation
   1262 H2O + 631 ATP + 631 GTP + 20 Ala-tRNA(Ala) + 9 Arg-tRNA(Arg) + 22 Asn-tRNA(Asn) + 13 Asp-tRNA(Asp) + 3 Cys-tRNA(Cys) + 7 Gln-tRNA(Gln) + 24 Glu-tRNA(Glu) + 26 Gly-tRNA(Gly) + 3 His-tRNA(His) + 23 Ile-tRNA(Ile) + 29 Leu-tRNA(Leu) + 25 Lys-tRNA(Lys) + 9 Met-tRNA(Met) + 20 Phe-tRNA(Phe) + 17 Pro-tRNA(Pro) + 19 Ser-tRNA(Ser) + 17 Thr-tRNA(Thr) + 12 Tyr-tRNA(Tyr) + 17 Val-tRNA(Val) => 1262 H+ + 1262 phosphate + 631 ADP + 631 GDP + 20 tRNA(Ala) + 9 tRNA(Arg) + 22 tRNA(Asn) + 13 tRNA(Asp) + 3 tRNA(Cys) + 7 tRNA(Gln) + 24 tRNA(Glu) + 26 tRNA(Gly) + 3 tRNA(His) + 23 tRNA(Ile) + 29 tRNA(Leu) + 25 tRNA(Lys) + 9 tRNA(Met) + 20 tRNA(Phe) + 17 tRNA(Pro) + 19 tRNA(Ser) + 17 tRNA(Thr) + 12 tRNA(Tyr) + 17 tRNA(Val) + YKL216W_peptide  (cytoplasm)

19047. r_YKL217W_peptide_translation
   2470 H2O + 1235 ATP + 1235 GTP + 56 Ala-tRNA(Ala) + 23 Arg-tRNA(Arg) + 17 Asn-tRNA(Asn) + 27 Asp-tRNA(Asp) + 11 Cys-tRNA(Cys) + 18 Gln-tRNA(Gln) + 37 Glu-tRNA(Glu) + 41 Gly-tRNA(Gly) + 9 His-tRNA(His) + 40 Ile-tRNA(Ile) + 63 Leu-tRNA(Leu) + 32 Lys-tRNA(Lys) + 17 Met-tRNA(Met) + 40 Phe-tRNA(Phe) + 27 Pro-tRNA(Pro) + 41 Ser-tRNA(Ser) + 32 Thr-tRNA(Thr) + 16 Trp-tRNA(Trp) + 29 Tyr-tRNA(Tyr) + 41 Val-tRNA(Val) => 2470 H+ + 2470 phosphate + 1235 ADP + 1235 GDP + 56 tRNA(Ala) + 23 tRNA(Arg) + 17 tRNA(Asn) + 27 tRNA(Asp) + 11 tRNA(Cys) + 18 tRNA(Gln) + 37 tRNA(Glu) + 41 tRNA(Gly) + 9 tRNA(His) + 40 tRNA(Ile) + 63 tRNA(Leu) + 32 tRNA(Lys) + 17 tRNA(Met) + 40 tRNA(Phe) + 27 tRNA(Pro) + 41 tRNA(Ser) + 32 tRNA(Thr) + 16 tRNA(Trp) + 29 tRNA(Tyr) + 41 tRNA(Val) + YKL217W_peptide  (cytoplasm)

19048. r_YKL218C_peptide_translation
   1310 H2O + 655 ATP + 655 GTP + 35 Ala-tRNA(Ala) + 15 Arg-tRNA(Arg) + 12 Asn-tRNA(Asn) + 16 Asp-tRNA(Asp) + 3 Cys-tRNA(Cys) + 12 Gln-tRNA(Gln) + 20 Glu-tRNA(Glu) + 34 Gly-tRNA(Gly) + 7 His-tRNA(His) + 22 Ile-tRNA(Ile) + 30 Leu-tRNA(Leu) + 20 Lys-tRNA(Lys) + 8 Met-tRNA(Met) + 12 Phe-tRNA(Phe) + 14 Pro-tRNA(Pro) + 19 Ser-tRNA(Ser) + 15 Thr-tRNA(Thr) + 9 Tyr-tRNA(Tyr) + 24 Val-tRNA(Val) => 1310 H+ + 1310 phosphate + 655 ADP + 655 GDP + 35 tRNA(Ala) + 15 tRNA(Arg) + 12 tRNA(Asn) + 16 tRNA(Asp) + 3 tRNA(Cys) + 12 tRNA(Gln) + 20 tRNA(Glu) + 34 tRNA(Gly) + 7 tRNA(His) + 22 tRNA(Ile) + 30 tRNA(Leu) + 20 tRNA(Lys) + 8 tRNA(Met) + 12 tRNA(Phe) + 14 tRNA(Pro) + 19 tRNA(Ser) + 15 tRNA(Thr) + 9 tRNA(Tyr) + 24 tRNA(Val) + YKL218C_peptide  (cytoplasm)

19049. r_YKL220C_peptide_translation
   2850 H2O + 1425 ATP + 1425 GTP + 56 Ala-tRNA(Ala) + 28 Arg-tRNA(Arg) + 29 Asn-tRNA(Asn) + 21 Asp-tRNA(Asp) + 15 Cys-tRNA(Cys) + 15 Gln-tRNA(Gln) + 31 Glu-tRNA(Glu) + 47 Gly-tRNA(Gly) + 18 His-tRNA(His) + 44 Ile-tRNA(Ile) + 71 Leu-tRNA(Leu) + 47 Lys-tRNA(Lys) + 17 Met-tRNA(Met) + 42 Phe-tRNA(Phe) + 28 Pro-tRNA(Pro) + 50 Ser-tRNA(Ser) + 42 Thr-tRNA(Thr) + 11 Trp-tRNA(Trp) + 43 Tyr-tRNA(Tyr) + 57 Val-tRNA(Val) => 2850 H+ + 2850 phosphate + 1425 ADP + 1425 GDP + 56 tRNA(Ala) + 28 tRNA(Arg) + 29 tRNA(Asn) + 21 tRNA(Asp) + 15 tRNA(Cys) + 15 tRNA(Gln) + 31 tRNA(Glu) + 47 tRNA(Gly) + 18 tRNA(His) + 44 tRNA(Ile) + 71 tRNA(Leu) + 47 tRNA(Lys) + 17 tRNA(Met) + 42 tRNA(Phe) + 28 tRNA(Pro) + 50 tRNA(Ser) + 42 tRNA(Thr) + 11 tRNA(Trp) + 43 tRNA(Tyr) + 57 tRNA(Val) + YKL220C_peptide  (cytoplasm)

19050. r_YKR009C_peptide_translation
   3606 H2O + 1803 ATP + 1803 GTP + 79 Ala-tRNA(Ala) + 28 Arg-tRNA(Arg) + 49 Asn-tRNA(Asn) + 39 Asp-tRNA(Asp) + 6 Cys-tRNA(Cys) + 28 Gln-tRNA(Gln) + 51 Glu-tRNA(Glu) + 72 Gly-tRNA(Gly) + 18 His-tRNA(His) + 56 Ile-tRNA(Ile) + 77 Leu-tRNA(Leu) + 77 Lys-tRNA(Lys) + 13 Met-tRNA(Met) + 45 Phe-tRNA(Phe) + 39 Pro-tRNA(Pro) + 58 Ser-tRNA(Ser) + 56 Thr-tRNA(Thr) + 10 Trp-tRNA(Trp) + 29 Tyr-tRNA(Tyr) + 71 Val-tRNA(Val) => 3606 H+ + 3606 phosphate + 1803 ADP + 1803 GDP + 79 tRNA(Ala) + 28 tRNA(Arg) + 49 tRNA(Asn) + 39 tRNA(Asp) + 6 tRNA(Cys) + 28 tRNA(Gln) + 51 tRNA(Glu) + 72 tRNA(Gly) + 18 tRNA(His) + 56 tRNA(Ile) + 77 tRNA(Leu) + 77 tRNA(Lys) + 13 tRNA(Met) + 45 tRNA(Phe) + 39 tRNA(Pro) + 58 tRNA(Ser) + 56 tRNA(Thr) + 10 tRNA(Trp) + 29 tRNA(Tyr) + 71 tRNA(Val) + YKR009C_peptide  (cytoplasm)

19051. r_YKR031C_peptide_translation
   6738 H2O + 3369 ATP + 3369 GTP + 72 Ala-tRNA(Ala) + 107 Arg-tRNA(Arg) + 126 Asn-tRNA(Asn) + 107 Asp-tRNA(Asp) + 16 Cys-tRNA(Cys) + 58 Gln-tRNA(Gln) + 130 Glu-tRNA(Glu) + 73 Gly-tRNA(Gly) + 60 His-tRNA(His) + 103 Ile-tRNA(Ile) + 168 Leu-tRNA(Leu) + 128 Lys-tRNA(Lys) + 32 Met-tRNA(Met) + 75 Phe-tRNA(Phe) + 64 Pro-tRNA(Pro) + 155 Ser-tRNA(Ser) + 70 Thr-tRNA(Thr) + 30 Trp-tRNA(Trp) + 46 Tyr-tRNA(Tyr) + 64 Val-tRNA(Val) => 6738 H+ + 6738 phosphate + 3369 ADP + 3369 GDP + 72 tRNA(Ala) + 107 tRNA(Arg) + 126 tRNA(Asn) + 107 tRNA(Asp) + 16 tRNA(Cys) + 58 tRNA(Gln) + 130 tRNA(Glu) + 73 tRNA(Gly) + 60 tRNA(His) + 103 tRNA(Ile) + 168 tRNA(Leu) + 128 tRNA(Lys) + 32 tRNA(Met) + 75 tRNA(Phe) + 64 tRNA(Pro) + 155 tRNA(Ser) + 70 tRNA(Thr) + 30 tRNA(Trp) + 46 tRNA(Tyr) + 64 tRNA(Val) + YKR031C_peptide  (cytoplasm)

19052. r_YKR039W_peptide_translation
   2414 H2O + 1207 ATP + 1207 GTP + 54 Ala-tRNA(Ala) + 19 Arg-tRNA(Arg) + 20 Asn-tRNA(Asn) + 20 Asp-tRNA(Asp) + 6 Cys-tRNA(Cys) + 10 Gln-tRNA(Gln) + 27 Glu-tRNA(Glu) + 60 Gly-tRNA(Gly) + 8 His-tRNA(His) + 54 Ile-tRNA(Ile) + 52 Leu-tRNA(Leu) + 33 Lys-tRNA(Lys) + 16 Met-tRNA(Met) + 41 Phe-tRNA(Phe) + 26 Pro-tRNA(Pro) + 46 Ser-tRNA(Ser) + 29 Thr-tRNA(Thr) + 15 Trp-tRNA(Trp) + 19 Tyr-tRNA(Tyr) + 48 Val-tRNA(Val) => 2414 H+ + 2414 phosphate + 1207 ADP + 1207 GDP + 54 tRNA(Ala) + 19 tRNA(Arg) + 20 tRNA(Asn) + 20 tRNA(Asp) + 6 tRNA(Cys) + 10 tRNA(Gln) + 27 tRNA(Glu) + 60 tRNA(Gly) + 8 tRNA(His) + 54 tRNA(Ile) + 52 tRNA(Leu) + 33 tRNA(Lys) + 16 tRNA(Met) + 41 tRNA(Phe) + 26 tRNA(Pro) + 46 tRNA(Ser) + 29 tRNA(Thr) + 15 tRNA(Trp) + 19 tRNA(Tyr) + 48 tRNA(Val) + YKR039W_peptide  (cytoplasm)

19053. r_YKR043C_peptide_translation
   1090 H2O + 545 ATP + 545 GTP + 13 Ala-tRNA(Ala) + 22 Arg-tRNA(Arg) + 10 Asn-tRNA(Asn) + 18 Asp-tRNA(Asp) + 4 Cys-tRNA(Cys) + 13 Gln-tRNA(Gln) + 22 Glu-tRNA(Glu) + 21 Gly-tRNA(Gly) + 9 His-tRNA(His) + 17 Ile-tRNA(Ile) + 26 Leu-tRNA(Leu) + 10 Lys-tRNA(Lys) + 5 Met-tRNA(Met) + 8 Phe-tRNA(Phe) + 14 Pro-tRNA(Pro) + 15 Ser-tRNA(Ser) + 14 Thr-tRNA(Thr) + 5 Trp-tRNA(Trp) + 10 Tyr-tRNA(Tyr) + 16 Val-tRNA(Val) => 1090 H+ + 1090 phosphate + 545 ADP + 545 GDP + 13 tRNA(Ala) + 22 tRNA(Arg) + 10 tRNA(Asn) + 18 tRNA(Asp) + 4 tRNA(Cys) + 13 tRNA(Gln) + 22 tRNA(Glu) + 21 tRNA(Gly) + 9 tRNA(His) + 17 tRNA(Ile) + 26 tRNA(Leu) + 10 tRNA(Lys) + 5 tRNA(Met) + 8 tRNA(Phe) + 14 tRNA(Pro) + 15 tRNA(Ser) + 14 tRNA(Thr) + 5 tRNA(Trp) + 10 tRNA(Tyr) + 16 tRNA(Val) + YKR043C_peptide  (cytoplasm)

19054. r_YKR052C_peptide_translation
   1222 H2O + 611 ATP + 611 GTP + 38 Ala-tRNA(Ala) + 9 Arg-tRNA(Arg) + 14 Asn-tRNA(Asn) + 8 Asp-tRNA(Asp) + 6 Cys-tRNA(Cys) + 12 Gln-tRNA(Gln) + 14 Glu-tRNA(Glu) + 19 Gly-tRNA(Gly) + 8 His-tRNA(His) + 23 Ile-tRNA(Ile) + 25 Leu-tRNA(Leu) + 15 Lys-tRNA(Lys) + 14 Met-tRNA(Met) + 15 Phe-tRNA(Phe) + 14 Pro-tRNA(Pro) + 22 Ser-tRNA(Ser) + 22 Thr-tRNA(Thr) + 5 Trp-tRNA(Trp) + 10 Tyr-tRNA(Tyr) + 12 Val-tRNA(Val) => 1222 H+ + 1222 phosphate + 611 ADP + 611 GDP + 38 tRNA(Ala) + 9 tRNA(Arg) + 14 tRNA(Asn) + 8 tRNA(Asp) + 6 tRNA(Cys) + 12 tRNA(Gln) + 14 tRNA(Glu) + 19 tRNA(Gly) + 8 tRNA(His) + 23 tRNA(Ile) + 25 tRNA(Leu) + 15 tRNA(Lys) + 14 tRNA(Met) + 15 tRNA(Phe) + 14 tRNA(Pro) + 22 tRNA(Ser) + 22 tRNA(Thr) + 5 tRNA(Trp) + 10 tRNA(Tyr) + 12 tRNA(Val) + YKR052C_peptide  (cytoplasm)

19055. r_YKR053C_peptide_translation
   1622 H2O + 811 ATP + 811 GTP + 17 Ala-tRNA(Ala) + 21 Arg-tRNA(Arg) + 8 Asn-tRNA(Asn) + 18 Asp-tRNA(Asp) + 11 Cys-tRNA(Cys) + 8 Gln-tRNA(Gln) + 17 Glu-tRNA(Glu) + 24 Gly-tRNA(Gly) + 14 His-tRNA(His) + 22 Ile-tRNA(Ile) + 49 Leu-tRNA(Leu) + 15 Lys-tRNA(Lys) + 10 Met-tRNA(Met) + 27 Phe-tRNA(Phe) + 18 Pro-tRNA(Pro) + 31 Ser-tRNA(Ser) + 26 Thr-tRNA(Thr) + 12 Trp-tRNA(Trp) + 20 Tyr-tRNA(Tyr) + 37 Val-tRNA(Val) => 1622 H+ + 1622 phosphate + 811 ADP + 811 GDP + 17 tRNA(Ala) + 21 tRNA(Arg) + 8 tRNA(Asn) + 18 tRNA(Asp) + 11 tRNA(Cys) + 8 tRNA(Gln) + 17 tRNA(Glu) + 24 tRNA(Gly) + 14 tRNA(His) + 22 tRNA(Ile) + 49 tRNA(Leu) + 15 tRNA(Lys) + 10 tRNA(Met) + 27 tRNA(Phe) + 18 tRNA(Pro) + 31 tRNA(Ser) + 26 tRNA(Thr) + 12 tRNA(Trp) + 20 tRNA(Tyr) + 37 tRNA(Val) + YKR053C_peptide  (cytoplasm)

19056. r_YKR058W_peptide_translation
   2470 H2O + 1235 ATP + 1235 GTP + 29 Ala-tRNA(Ala) + 8 Arg-tRNA(Arg) + 57 Asn-tRNA(Asn) + 51 Asp-tRNA(Asp) + 5 Cys-tRNA(Cys) + 32 Gln-tRNA(Gln) + 63 Glu-tRNA(Glu) + 16 Gly-tRNA(Gly) + 10 His-tRNA(His) + 33 Ile-tRNA(Ile) + 46 Leu-tRNA(Leu) + 37 Lys-tRNA(Lys) + 9 Met-tRNA(Met) + 26 Phe-tRNA(Phe) + 35 Pro-tRNA(Pro) + 63 Ser-tRNA(Ser) + 40 Thr-tRNA(Thr) + 8 Trp-tRNA(Trp) + 18 Tyr-tRNA(Tyr) + 31 Val-tRNA(Val) => 2470 H+ + 2470 phosphate + 1235 ADP + 1235 GDP + 29 tRNA(Ala) + 8 tRNA(Arg) + 57 tRNA(Asn) + 51 tRNA(Asp) + 5 tRNA(Cys) + 32 tRNA(Gln) + 63 tRNA(Glu) + 16 tRNA(Gly) + 10 tRNA(His) + 33 tRNA(Ile) + 46 tRNA(Leu) + 37 tRNA(Lys) + 9 tRNA(Met) + 26 tRNA(Phe) + 35 tRNA(Pro) + 63 tRNA(Ser) + 40 tRNA(Thr) + 8 tRNA(Trp) + 18 tRNA(Tyr) + 31 tRNA(Val) + YKR058W_peptide  (cytoplasm)

19057. r_YKR061W_peptide_translation
   1706 H2O + 853 ATP + 853 GTP + 17 Ala-tRNA(Ala) + 27 Arg-tRNA(Arg) + 26 Asn-tRNA(Asn) + 28 Asp-tRNA(Asp) + 10 Cys-tRNA(Cys) + 15 Gln-tRNA(Gln) + 30 Glu-tRNA(Glu) + 19 Gly-tRNA(Gly) + 7 His-tRNA(His) + 20 Ile-tRNA(Ile) + 41 Leu-tRNA(Leu) + 23 Lys-tRNA(Lys) + 12 Met-tRNA(Met) + 36 Phe-tRNA(Phe) + 14 Pro-tRNA(Pro) + 32 Ser-tRNA(Ser) + 17 Thr-tRNA(Thr) + 10 Trp-tRNA(Trp) + 26 Tyr-tRNA(Tyr) + 16 Val-tRNA(Val) => 1706 H+ + 1706 phosphate + 853 ADP + 853 GDP + 17 tRNA(Ala) + 27 tRNA(Arg) + 26 tRNA(Asn) + 28 tRNA(Asp) + 10 tRNA(Cys) + 15 tRNA(Gln) + 30 tRNA(Glu) + 19 tRNA(Gly) + 7 tRNA(His) + 20 tRNA(Ile) + 41 tRNA(Leu) + 23 tRNA(Lys) + 12 tRNA(Met) + 36 tRNA(Phe) + 14 tRNA(Pro) + 32 tRNA(Ser) + 17 tRNA(Thr) + 10 tRNA(Trp) + 26 tRNA(Tyr) + 16 tRNA(Val) + YKR061W_peptide  (cytoplasm)

19058. r_YKR066C_peptide_translation
   1450 H2O + 725 ATP + 725 GTP + 33 Ala-tRNA(Ala) + 14 Arg-tRNA(Arg) + 23 Asn-tRNA(Asn) + 25 Asp-tRNA(Asp) + Cys-tRNA(Cys) + 11 Gln-tRNA(Gln) + 20 Glu-tRNA(Glu) + 30 Gly-tRNA(Gly) + 8 His-tRNA(His) + 9 Ile-tRNA(Ile) + 31 Leu-tRNA(Leu) + 26 Lys-tRNA(Lys) + 7 Met-tRNA(Met) + 20 Phe-tRNA(Phe) + 18 Pro-tRNA(Pro) + 26 Ser-tRNA(Ser) + 20 Thr-tRNA(Thr) + 9 Trp-tRNA(Trp) + 16 Tyr-tRNA(Tyr) + 15 Val-tRNA(Val) => 1450 H+ + 1450 phosphate + 725 ADP + 725 GDP + 33 tRNA(Ala) + 14 tRNA(Arg) + 23 tRNA(Asn) + 25 tRNA(Asp) + tRNA(Cys) + 11 tRNA(Gln) + 20 tRNA(Glu) + 30 tRNA(Gly) + 8 tRNA(His) + 9 tRNA(Ile) + 31 tRNA(Leu) + 26 tRNA(Lys) + 7 tRNA(Met) + 20 tRNA(Phe) + 18 tRNA(Pro) + 26 tRNA(Ser) + 20 tRNA(Thr) + 9 tRNA(Trp) + 16 tRNA(Tyr) + 15 tRNA(Val) + YKR066C_peptide  (cytoplasm)

19059. r_YKR067W_peptide_translation
   2978 H2O + 1489 ATP + 1489 GTP + 47 Ala-tRNA(Ala) + 41 Arg-tRNA(Arg) + 32 Asn-tRNA(Asn) + 36 Asp-tRNA(Asp) + 8 Cys-tRNA(Cys) + 19 Gln-tRNA(Gln) + 37 Glu-tRNA(Glu) + 34 Gly-tRNA(Gly) + 16 His-tRNA(His) + 57 Ile-tRNA(Ile) + 72 Leu-tRNA(Leu) + 61 Lys-tRNA(Lys) + 11 Met-tRNA(Met) + 39 Phe-tRNA(Phe) + 41 Pro-tRNA(Pro) + 68 Ser-tRNA(Ser) + 39 Thr-tRNA(Thr) + 4 Trp-tRNA(Trp) + 27 Tyr-tRNA(Tyr) + 55 Val-tRNA(Val) => 2978 H+ + 2978 phosphate + 1489 ADP + 1489 GDP + 47 tRNA(Ala) + 41 tRNA(Arg) + 32 tRNA(Asn) + 36 tRNA(Asp) + 8 tRNA(Cys) + 19 tRNA(Gln) + 37 tRNA(Glu) + 34 tRNA(Gly) + 16 tRNA(His) + 57 tRNA(Ile) + 72 tRNA(Leu) + 61 tRNA(Lys) + 11 tRNA(Met) + 39 tRNA(Phe) + 41 tRNA(Pro) + 68 tRNA(Ser) + 39 tRNA(Thr) + 4 tRNA(Trp) + 27 tRNA(Tyr) + 55 tRNA(Val) + YKR067W_peptide  (cytoplasm)

19060. r_YKR069W_peptide_translation
   2378 H2O + 1189 ATP + 1189 GTP + 25 Ala-tRNA(Ala) + 29 Arg-tRNA(Arg) + 23 Asn-tRNA(Asn) + 32 Asp-tRNA(Asp) + 7 Cys-tRNA(Cys) + 22 Gln-tRNA(Gln) + 44 Glu-tRNA(Glu) + 44 Gly-tRNA(Gly) + 10 His-tRNA(His) + 45 Ile-tRNA(Ile) + 62 Leu-tRNA(Leu) + 42 Lys-tRNA(Lys) + 10 Met-tRNA(Met) + 27 Phe-tRNA(Phe) + 34 Pro-tRNA(Pro) + 39 Ser-tRNA(Ser) + 35 Thr-tRNA(Thr) + 6 Trp-tRNA(Trp) + 10 Tyr-tRNA(Tyr) + 48 Val-tRNA(Val) => 2378 H+ + 2378 phosphate + 1189 ADP + 1189 GDP + 25 tRNA(Ala) + 29 tRNA(Arg) + 23 tRNA(Asn) + 32 tRNA(Asp) + 7 tRNA(Cys) + 22 tRNA(Gln) + 44 tRNA(Glu) + 44 tRNA(Gly) + 10 tRNA(His) + 45 tRNA(Ile) + 62 tRNA(Leu) + 42 tRNA(Lys) + 10 tRNA(Met) + 27 tRNA(Phe) + 34 tRNA(Pro) + 39 tRNA(Ser) + 35 tRNA(Thr) + 6 tRNA(Trp) + 10 tRNA(Tyr) + 48 tRNA(Val) + YKR069W_peptide  (cytoplasm)

19061. r_YKR072C_peptide_translation
   2254 H2O + 1127 ATP + 1127 GTP + 28 Ala-tRNA(Ala) + 18 Arg-tRNA(Arg) + 35 Asn-tRNA(Asn) + 64 Asp-tRNA(Asp) + 3 Cys-tRNA(Cys) + 28 Gln-tRNA(Gln) + 39 Glu-tRNA(Glu) + 23 Gly-tRNA(Gly) + 8 His-tRNA(His) + 37 Ile-tRNA(Ile) + 35 Leu-tRNA(Leu) + 45 Lys-tRNA(Lys) + 17 Met-tRNA(Met) + 8 Phe-tRNA(Phe) + 37 Pro-tRNA(Pro) + 49 Ser-tRNA(Ser) + 45 Thr-tRNA(Thr) + 7 Trp-tRNA(Trp) + 6 Tyr-tRNA(Tyr) + 31 Val-tRNA(Val) => 2254 H+ + 2254 phosphate + 1127 ADP + 1127 GDP + 28 tRNA(Ala) + 18 tRNA(Arg) + 35 tRNA(Asn) + 64 tRNA(Asp) + 3 tRNA(Cys) + 28 tRNA(Gln) + 39 tRNA(Glu) + 23 tRNA(Gly) + 8 tRNA(His) + 37 tRNA(Ile) + 35 tRNA(Leu) + 45 tRNA(Lys) + 17 tRNA(Met) + 8 tRNA(Phe) + 37 tRNA(Pro) + 49 tRNA(Ser) + 45 tRNA(Thr) + 7 tRNA(Trp) + 6 tRNA(Tyr) + 31 tRNA(Val) + YKR072C_peptide  (cytoplasm)

19062. r_YKR076W_peptide_translation
   1486 H2O + 743 ATP + 743 GTP + 19 Ala-tRNA(Ala) + 20 Arg-tRNA(Arg) + 15 Asn-tRNA(Asn) + 29 Asp-tRNA(Asp) + 3 Cys-tRNA(Cys) + 12 Gln-tRNA(Gln) + 23 Glu-tRNA(Glu) + 17 Gly-tRNA(Gly) + 14 His-tRNA(His) + 23 Ile-tRNA(Ile) + 27 Leu-tRNA(Leu) + 28 Lys-tRNA(Lys) + 4 Met-tRNA(Met) + 20 Phe-tRNA(Phe) + 14 Pro-tRNA(Pro) + 27 Ser-tRNA(Ser) + 23 Thr-tRNA(Thr) + 10 Trp-tRNA(Trp) + 20 Tyr-tRNA(Tyr) + 23 Val-tRNA(Val) => 1486 H+ + 1486 phosphate + 743 ADP + 743 GDP + 19 tRNA(Ala) + 20 tRNA(Arg) + 15 tRNA(Asn) + 29 tRNA(Asp) + 3 tRNA(Cys) + 12 tRNA(Gln) + 23 tRNA(Glu) + 17 tRNA(Gly) + 14 tRNA(His) + 23 tRNA(Ile) + 27 tRNA(Leu) + 28 tRNA(Lys) + 4 tRNA(Met) + 20 tRNA(Phe) + 14 tRNA(Pro) + 27 tRNA(Ser) + 23 tRNA(Thr) + 10 tRNA(Trp) + 20 tRNA(Tyr) + 23 tRNA(Val) + YKR076W_peptide  (cytoplasm)

19063. r_YKR080W_peptide_translation
   1286 H2O + 643 ATP + 643 GTP + 18 Ala-tRNA(Ala) + 12 Arg-tRNA(Arg) + 26 Asn-tRNA(Asn) + 17 Asp-tRNA(Asp) + 6 Cys-tRNA(Cys) + 9 Gln-tRNA(Gln) + 24 Glu-tRNA(Glu) + 18 Gly-tRNA(Gly) + 5 His-tRNA(His) + 19 Ile-tRNA(Ile) + 33 Leu-tRNA(Leu) + 28 Lys-tRNA(Lys) + 8 Met-tRNA(Met) + 11 Phe-tRNA(Phe) + 11 Pro-tRNA(Pro) + 16 Ser-tRNA(Ser) + 15 Thr-tRNA(Thr) + Trp-tRNA(Trp) + 16 Tyr-tRNA(Tyr) + 28 Val-tRNA(Val) => 1286 H+ + 1286 phosphate + 643 ADP + 643 GDP + 18 tRNA(Ala) + 12 tRNA(Arg) + 26 tRNA(Asn) + 17 tRNA(Asp) + 6 tRNA(Cys) + 9 tRNA(Gln) + 24 tRNA(Glu) + 18 tRNA(Gly) + 5 tRNA(His) + 19 tRNA(Ile) + 33 tRNA(Leu) + 28 tRNA(Lys) + 8 tRNA(Met) + 11 tRNA(Phe) + 11 tRNA(Pro) + 16 tRNA(Ser) + 15 tRNA(Thr) + tRNA(Trp) + 16 tRNA(Tyr) + 28 tRNA(Val) + YKR080W_peptide  (cytoplasm)

19064. r_YKR089C_peptide_translation
   3646 H2O + 1823 ATP + 1823 GTP + 38 Ala-tRNA(Ala) + 51 Arg-tRNA(Arg) + 57 Asn-tRNA(Asn) + 53 Asp-tRNA(Asp) + 9 Cys-tRNA(Cys) + 30 Gln-tRNA(Gln) + 57 Glu-tRNA(Glu) + 46 Gly-tRNA(Gly) + 23 His-tRNA(His) + 62 Ile-tRNA(Ile) + 96 Leu-tRNA(Leu) + 62 Lys-tRNA(Lys) + 23 Met-tRNA(Met) + 37 Phe-tRNA(Phe) + 41 Pro-tRNA(Pro) + 103 Ser-tRNA(Ser) + 56 Thr-tRNA(Thr) + 8 Trp-tRNA(Trp) + 22 Tyr-tRNA(Tyr) + 37 Val-tRNA(Val) => 3646 H+ + 3646 phosphate + 1823 ADP + 1823 GDP + 38 tRNA(Ala) + 51 tRNA(Arg) + 57 tRNA(Asn) + 53 tRNA(Asp) + 9 tRNA(Cys) + 30 tRNA(Gln) + 57 tRNA(Glu) + 46 tRNA(Gly) + 23 tRNA(His) + 62 tRNA(Ile) + 96 tRNA(Leu) + 62 tRNA(Lys) + 23 tRNA(Met) + 37 tRNA(Phe) + 41 tRNA(Pro) + 103 tRNA(Ser) + 56 tRNA(Thr) + 8 tRNA(Trp) + 22 tRNA(Tyr) + 37 tRNA(Val) + YKR089C_peptide  (cytoplasm)

19065. r_YKR093W_peptide_translation
   2410 H2O + 1205 ATP + 1205 GTP + 45 Ala-tRNA(Ala) + 13 Arg-tRNA(Arg) + 25 Asn-tRNA(Asn) + 26 Asp-tRNA(Asp) + 12 Cys-tRNA(Cys) + 17 Gln-tRNA(Gln) + 34 Glu-tRNA(Glu) + 36 Gly-tRNA(Gly) + 8 His-tRNA(His) + 54 Ile-tRNA(Ile) + 43 Leu-tRNA(Leu) + 34 Lys-tRNA(Lys) + 19 Met-tRNA(Met) + 51 Phe-tRNA(Phe) + 34 Pro-tRNA(Pro) + 44 Ser-tRNA(Ser) + 32 Thr-tRNA(Thr) + 13 Trp-tRNA(Trp) + 29 Tyr-tRNA(Tyr) + 33 Val-tRNA(Val) => 2410 H+ + 2410 phosphate + 1205 ADP + 1205 GDP + 45 tRNA(Ala) + 13 tRNA(Arg) + 25 tRNA(Asn) + 26 tRNA(Asp) + 12 tRNA(Cys) + 17 tRNA(Gln) + 34 tRNA(Glu) + 36 tRNA(Gly) + 8 tRNA(His) + 54 tRNA(Ile) + 43 tRNA(Leu) + 34 tRNA(Lys) + 19 tRNA(Met) + 51 tRNA(Phe) + 34 tRNA(Pro) + 44 tRNA(Ser) + 32 tRNA(Thr) + 13 tRNA(Trp) + 29 tRNA(Tyr) + 33 tRNA(Val) + YKR093W_peptide  (cytoplasm)

19066. r_YKR097W_peptide_translation
   2202 H2O + 1101 ATP + 1101 GTP + 43 Ala-tRNA(Ala) + 21 Arg-tRNA(Arg) + 27 Asn-tRNA(Asn) + 27 Asp-tRNA(Asp) + 10 Cys-tRNA(Cys) + 15 Gln-tRNA(Gln) + 36 Glu-tRNA(Glu) + 36 Gly-tRNA(Gly) + 16 His-tRNA(His) + 36 Ile-tRNA(Ile) + 40 Leu-tRNA(Leu) + 32 Lys-tRNA(Lys) + 15 Met-tRNA(Met) + 21 Phe-tRNA(Phe) + 31 Pro-tRNA(Pro) + 42 Ser-tRNA(Ser) + 39 Thr-tRNA(Thr) + 8 Trp-tRNA(Trp) + 22 Tyr-tRNA(Tyr) + 33 Val-tRNA(Val) => 2202 H+ + 2202 phosphate + 1101 ADP + 1101 GDP + 43 tRNA(Ala) + 21 tRNA(Arg) + 27 tRNA(Asn) + 27 tRNA(Asp) + 10 tRNA(Cys) + 15 tRNA(Gln) + 36 tRNA(Glu) + 36 tRNA(Gly) + 16 tRNA(His) + 36 tRNA(Ile) + 40 tRNA(Leu) + 32 tRNA(Lys) + 15 tRNA(Met) + 21 tRNA(Phe) + 31 tRNA(Pro) + 42 tRNA(Ser) + 39 tRNA(Thr) + 8 tRNA(Trp) + 22 tRNA(Tyr) + 33 tRNA(Val) + YKR097W_peptide  (cytoplasm)

19067. r_YLL001W_peptide_translation
   3034 H2O + 1517 ATP + 1517 GTP + 32 Ala-tRNA(Ala) + 38 Arg-tRNA(Arg) + 44 Asn-tRNA(Asn) + 57 Asp-tRNA(Asp) + 10 Cys-tRNA(Cys) + 28 Gln-tRNA(Gln) + 54 Glu-tRNA(Glu) + 41 Gly-tRNA(Gly) + 9 His-tRNA(His) + 60 Ile-tRNA(Ile) + 91 Leu-tRNA(Leu) + 57 Lys-tRNA(Lys) + 12 Met-tRNA(Met) + 22 Phe-tRNA(Phe) + 34 Pro-tRNA(Pro) + 59 Ser-tRNA(Ser) + 43 Thr-tRNA(Thr) + Trp-tRNA(Trp) + 22 Tyr-tRNA(Tyr) + 44 Val-tRNA(Val) => 3034 H+ + 3034 phosphate + 1517 ADP + 1517 GDP + 32 tRNA(Ala) + 38 tRNA(Arg) + 44 tRNA(Asn) + 57 tRNA(Asp) + 10 tRNA(Cys) + 28 tRNA(Gln) + 54 tRNA(Glu) + 41 tRNA(Gly) + 9 tRNA(His) + 60 tRNA(Ile) + 91 tRNA(Leu) + 57 tRNA(Lys) + 12 tRNA(Met) + 22 tRNA(Phe) + 34 tRNA(Pro) + 59 tRNA(Ser) + 43 tRNA(Thr) + tRNA(Trp) + 22 tRNA(Tyr) + 44 tRNA(Val) + YLL001W_peptide  (cytoplasm)

19068. r_YLL012W_peptide_translation
   2298 H2O + 1149 ATP + 1149 GTP + 27 Ala-tRNA(Ala) + 23 Arg-tRNA(Arg) + 37 Asn-tRNA(Asn) + 34 Asp-tRNA(Asp) + 7 Cys-tRNA(Cys) + 14 Gln-tRNA(Gln) + 38 Glu-tRNA(Glu) + 23 Gly-tRNA(Gly) + 21 His-tRNA(His) + 31 Ile-tRNA(Ile) + 58 Leu-tRNA(Leu) + 40 Lys-tRNA(Lys) + 12 Met-tRNA(Met) + 39 Phe-tRNA(Phe) + 23 Pro-tRNA(Pro) + 41 Ser-tRNA(Ser) + 30 Thr-tRNA(Thr) + 13 Trp-tRNA(Trp) + 21 Tyr-tRNA(Tyr) + 42 Val-tRNA(Val) => 2298 H+ + 2298 phosphate + 1149 ADP + 1149 GDP + 27 tRNA(Ala) + 23 tRNA(Arg) + 37 tRNA(Asn) + 34 tRNA(Asp) + 7 tRNA(Cys) + 14 tRNA(Gln) + 38 tRNA(Glu) + 23 tRNA(Gly) + 21 tRNA(His) + 31 tRNA(Ile) + 58 tRNA(Leu) + 40 tRNA(Lys) + 12 tRNA(Met) + 39 tRNA(Phe) + 23 tRNA(Pro) + 41 tRNA(Ser) + 30 tRNA(Thr) + 13 tRNA(Trp) + 21 tRNA(Tyr) + 42 tRNA(Val) + YLL012W_peptide  (cytoplasm)

19069. r_YLL015W_peptide_translation
   6242 H2O + 3121 ATP + 3121 GTP + 77 Ala-tRNA(Ala) + 72 Arg-tRNA(Arg) + 87 Asn-tRNA(Asn) + 72 Asp-tRNA(Asp) + 17 Cys-tRNA(Cys) + 45 Gln-tRNA(Gln) + 94 Glu-tRNA(Glu) + 73 Gly-tRNA(Gly) + 16 His-tRNA(His) + 139 Ile-tRNA(Ile) + 186 Leu-tRNA(Leu) + 96 Lys-tRNA(Lys) + 40 Met-tRNA(Met) + 76 Phe-tRNA(Phe) + 57 Pro-tRNA(Pro) + 146 Ser-tRNA(Ser) + 81 Thr-tRNA(Thr) + 20 Trp-tRNA(Trp) + 61 Tyr-tRNA(Tyr) + 105 Val-tRNA(Val) => 6242 H+ + 6242 phosphate + 3121 ADP + 3121 GDP + 77 tRNA(Ala) + 72 tRNA(Arg) + 87 tRNA(Asn) + 72 tRNA(Asp) + 17 tRNA(Cys) + 45 tRNA(Gln) + 94 tRNA(Glu) + 73 tRNA(Gly) + 16 tRNA(His) + 139 tRNA(Ile) + 186 tRNA(Leu) + 96 tRNA(Lys) + 40 tRNA(Met) + 76 tRNA(Phe) + 57 tRNA(Pro) + 146 tRNA(Ser) + 81 tRNA(Thr) + 20 tRNA(Trp) + 61 tRNA(Tyr) + 105 tRNA(Val) + YLL015W_peptide  (cytoplasm)

19070. r_YLL018C_peptide_translation
   2234 H2O + 1117 ATP + 1117 GTP + 43 Ala-tRNA(Ala) + 36 Arg-tRNA(Arg) + 16 Asn-tRNA(Asn) + 33 Asp-tRNA(Asp) + 3 Cys-tRNA(Cys) + 23 Gln-tRNA(Gln) + 57 Glu-tRNA(Glu) + 32 Gly-tRNA(Gly) + 12 His-tRNA(His) + 28 Ile-tRNA(Ile) + 56 Leu-tRNA(Leu) + 48 Lys-tRNA(Lys) + 12 Met-tRNA(Met) + 28 Phe-tRNA(Phe) + 26 Pro-tRNA(Pro) + 28 Ser-tRNA(Ser) + 25 Thr-tRNA(Thr) + Trp-tRNA(Trp) + 18 Tyr-tRNA(Tyr) + 33 Val-tRNA(Val) => 2234 H+ + 2234 phosphate + 1117 ADP + 1117 GDP + 43 tRNA(Ala) + 36 tRNA(Arg) + 16 tRNA(Asn) + 33 tRNA(Asp) + 3 tRNA(Cys) + 23 tRNA(Gln) + 57 tRNA(Glu) + 32 tRNA(Gly) + 12 tRNA(His) + 28 tRNA(Ile) + 56 tRNA(Leu) + 48 tRNA(Lys) + 12 tRNA(Met) + 28 tRNA(Phe) + 26 tRNA(Pro) + 28 tRNA(Ser) + 25 tRNA(Thr) + tRNA(Trp) + 18 tRNA(Tyr) + 33 tRNA(Val) + YLL018C_peptide  (cytoplasm)

19071. r_YLL018C_A_peptide_translation
   398 H2O + 199 ATP + 199 GTP + 5 Ala-tRNA(Ala) + 5 Arg-tRNA(Arg) + 7 Asn-tRNA(Asn) + 9 Asp-tRNA(Asp) + 4 Cys-tRNA(Cys) + 4 Gln-tRNA(Gln) + 6 Glu-tRNA(Glu) + 7 Gly-tRNA(Gly) + 3 His-tRNA(His) + Ile-tRNA(Ile) + 11 Leu-tRNA(Leu) + 6 Lys-tRNA(Lys) + 7 Met-tRNA(Met) + Phe-tRNA(Phe) + 7 Pro-tRNA(Pro) + 6 Ser-tRNA(Ser) + 4 Thr-tRNA(Thr) + Trp-tRNA(Trp) + 4 Tyr-tRNA(Tyr) + Val-tRNA(Val) => 398 H+ + 398 phosphate + 199 ADP + 199 GDP + 5 tRNA(Ala) + 5 tRNA(Arg) + 7 tRNA(Asn) + 9 tRNA(Asp) + 4 tRNA(Cys) + 4 tRNA(Gln) + 6 tRNA(Glu) + 7 tRNA(Gly) + 3 tRNA(His) + tRNA(Ile) + 11 tRNA(Leu) + 6 tRNA(Lys) + 7 tRNA(Met) + tRNA(Phe) + 7 tRNA(Pro) + 6 tRNA(Ser) + 4 tRNA(Thr) + tRNA(Trp) + 4 tRNA(Tyr) + tRNA(Val) + YLL018C_A_peptide  (cytoplasm)

19072. r_YLL028W_peptide_translation
   2350 H2O + 1175 ATP + 1175 GTP + 59 Ala-tRNA(Ala) + 20 Arg-tRNA(Arg) + 19 Asn-tRNA(Asn) + 18 Asp-tRNA(Asp) + 12 Cys-tRNA(Cys) + 8 Gln-tRNA(Gln) + 26 Glu-tRNA(Glu) + 48 Gly-tRNA(Gly) + 11 His-tRNA(His) + 43 Ile-tRNA(Ile) + 58 Leu-tRNA(Leu) + 21 Lys-tRNA(Lys) + 22 Met-tRNA(Met) + 40 Phe-tRNA(Phe) + 33 Pro-tRNA(Pro) + 35 Ser-tRNA(Ser) + 33 Thr-tRNA(Thr) + 9 Trp-tRNA(Trp) + 26 Tyr-tRNA(Tyr) + 46 Val-tRNA(Val) => 2350 H+ + 2350 phosphate + 1175 ADP + 1175 GDP + 59 tRNA(Ala) + 20 tRNA(Arg) + 19 tRNA(Asn) + 18 tRNA(Asp) + 12 tRNA(Cys) + 8 tRNA(Gln) + 26 tRNA(Glu) + 48 tRNA(Gly) + 11 tRNA(His) + 43 tRNA(Ile) + 58 tRNA(Leu) + 21 tRNA(Lys) + 22 tRNA(Met) + 40 tRNA(Phe) + 33 tRNA(Pro) + 35 tRNA(Ser) + 33 tRNA(Thr) + 9 tRNA(Trp) + 26 tRNA(Tyr) + 46 tRNA(Val) + YLL028W_peptide  (cytoplasm)

19073. r_YLL031C_peptide_translation
   4074 H2O + 2037 ATP + 2037 GTP + 50 Ala-tRNA(Ala) + 28 Arg-tRNA(Arg) + 56 Asn-tRNA(Asn) + 53 Asp-tRNA(Asp) + 12 Cys-tRNA(Cys) + 35 Gln-tRNA(Gln) + 34 Glu-tRNA(Glu) + 52 Gly-tRNA(Gly) + 30 His-tRNA(His) + 107 Ile-tRNA(Ile) + 131 Leu-tRNA(Leu) + 46 Lys-tRNA(Lys) + 23 Met-tRNA(Met) + 71 Phe-tRNA(Phe) + 38 Pro-tRNA(Pro) + 77 Ser-tRNA(Ser) + 68 Thr-tRNA(Thr) + 22 Trp-tRNA(Trp) + 32 Tyr-tRNA(Tyr) + 53 Val-tRNA(Val) => 4074 H+ + 4074 phosphate + 2037 ADP + 2037 GDP + 50 tRNA(Ala) + 28 tRNA(Arg) + 56 tRNA(Asn) + 53 tRNA(Asp) + 12 tRNA(Cys) + 35 tRNA(Gln) + 34 tRNA(Glu) + 52 tRNA(Gly) + 30 tRNA(His) + 107 tRNA(Ile) + 131 tRNA(Leu) + 46 tRNA(Lys) + 23 tRNA(Met) + 71 tRNA(Phe) + 38 tRNA(Pro) + 77 tRNA(Ser) + 68 tRNA(Thr) + 22 tRNA(Trp) + 32 tRNA(Tyr) + 53 tRNA(Val) + YLL031C_peptide  (cytoplasm)

19074. r_YLL041C_peptide_translation
   1070 H2O + 535 ATP + 535 GTP + 19 Ala-tRNA(Ala) + 15 Arg-tRNA(Arg) + 12 Asn-tRNA(Asn) + 14 Asp-tRNA(Asp) + 15 Cys-tRNA(Cys) + 14 Gln-tRNA(Gln) + 9 Glu-tRNA(Glu) + 11 Gly-tRNA(Gly) + 4 His-tRNA(His) + 14 Ile-tRNA(Ile) + 29 Leu-tRNA(Leu) + 21 Lys-tRNA(Lys) + 10 Met-tRNA(Met) + 7 Phe-tRNA(Phe) + 14 Pro-tRNA(Pro) + 17 Ser-tRNA(Ser) + 18 Thr-tRNA(Thr) + 4 Trp-tRNA(Trp) + 11 Tyr-tRNA(Tyr) + 9 Val-tRNA(Val) => 1070 H+ + 1070 phosphate + 535 ADP + 535 GDP + 19 tRNA(Ala) + 15 tRNA(Arg) + 12 tRNA(Asn) + 14 tRNA(Asp) + 15 tRNA(Cys) + 14 tRNA(Gln) + 9 tRNA(Glu) + 11 tRNA(Gly) + 4 tRNA(His) + 14 tRNA(Ile) + 29 tRNA(Leu) + 21 tRNA(Lys) + 10 tRNA(Met) + 7 tRNA(Phe) + 14 tRNA(Pro) + 17 tRNA(Ser) + 18 tRNA(Thr) + 4 tRNA(Trp) + 11 tRNA(Tyr) + 9 tRNA(Val) + YLL041C_peptide  (cytoplasm)

19075. r_YLL043W_peptide_translation
   2682 H2O + 1341 ATP + 1341 GTP + 51 Ala-tRNA(Ala) + 29 Arg-tRNA(Arg) + 55 Asn-tRNA(Asn) + 35 Asp-tRNA(Asp) + 6 Cys-tRNA(Cys) + 25 Gln-tRNA(Gln) + 28 Glu-tRNA(Glu) + 49 Gly-tRNA(Gly) + 18 His-tRNA(His) + 29 Ile-tRNA(Ile) + 41 Leu-tRNA(Leu) + 29 Lys-tRNA(Lys) + 23 Met-tRNA(Met) + 32 Phe-tRNA(Phe) + 34 Pro-tRNA(Pro) + 69 Ser-tRNA(Ser) + 43 Thr-tRNA(Thr) + 10 Trp-tRNA(Trp) + 25 Tyr-tRNA(Tyr) + 39 Val-tRNA(Val) => 2682 H+ + 2682 phosphate + 1341 ADP + 1341 GDP + 51 tRNA(Ala) + 29 tRNA(Arg) + 55 tRNA(Asn) + 35 tRNA(Asp) + 6 tRNA(Cys) + 25 tRNA(Gln) + 28 tRNA(Glu) + 49 tRNA(Gly) + 18 tRNA(His) + 29 tRNA(Ile) + 41 tRNA(Leu) + 29 tRNA(Lys) + 23 tRNA(Met) + 32 tRNA(Phe) + 34 tRNA(Pro) + 69 tRNA(Ser) + 43 tRNA(Thr) + 10 tRNA(Trp) + 25 tRNA(Tyr) + 39 tRNA(Val) + YLL043W_peptide  (cytoplasm)

19076. r_YLL048C_peptide_translation
   6650 H2O + 3325 ATP + 3325 GTP + 105 Ala-tRNA(Ala) + 76 Arg-tRNA(Arg) + 96 Asn-tRNA(Asn) + 78 Asp-tRNA(Asp) + 15 Cys-tRNA(Cys) + 59 Gln-tRNA(Gln) + 93 Glu-tRNA(Glu) + 78 Gly-tRNA(Gly) + 29 His-tRNA(His) + 152 Ile-tRNA(Ile) + 185 Leu-tRNA(Leu) + 101 Lys-tRNA(Lys) + 30 Met-tRNA(Met) + 98 Phe-tRNA(Phe) + 49 Pro-tRNA(Pro) + 142 Ser-tRNA(Ser) + 81 Thr-tRNA(Thr) + 27 Trp-tRNA(Trp) + 63 Tyr-tRNA(Tyr) + 105 Val-tRNA(Val) => 6650 H+ + 6650 phosphate + 3325 ADP + 3325 GDP + 105 tRNA(Ala) + 76 tRNA(Arg) + 96 tRNA(Asn) + 78 tRNA(Asp) + 15 tRNA(Cys) + 59 tRNA(Gln) + 93 tRNA(Glu) + 78 tRNA(Gly) + 29 tRNA(His) + 152 tRNA(Ile) + 185 tRNA(Leu) + 101 tRNA(Lys) + 30 tRNA(Met) + 98 tRNA(Phe) + 49 tRNA(Pro) + 142 tRNA(Ser) + 81 tRNA(Thr) + 27 tRNA(Trp) + 63 tRNA(Tyr) + 105 tRNA(Val) + YLL048C_peptide  (cytoplasm)

19077. r_YLL051C_peptide_translation
   2854 H2O + 1427 ATP + 1427 GTP + 37 Ala-tRNA(Ala) + 28 Arg-tRNA(Arg) + 45 Asn-tRNA(Asn) + 25 Asp-tRNA(Asp) + 13 Cys-tRNA(Cys) + 16 Gln-tRNA(Gln) + 26 Glu-tRNA(Glu) + 31 Gly-tRNA(Gly) + 29 His-tRNA(His) + 67 Ile-tRNA(Ile) + 83 Leu-tRNA(Leu) + 38 Lys-tRNA(Lys) + 9 Met-tRNA(Met) + 55 Phe-tRNA(Phe) + 28 Pro-tRNA(Pro) + 62 Ser-tRNA(Ser) + 35 Thr-tRNA(Thr) + 15 Trp-tRNA(Trp) + 31 Tyr-tRNA(Tyr) + 40 Val-tRNA(Val) => 2854 H+ + 2854 phosphate + 1427 ADP + 1427 GDP + 37 tRNA(Ala) + 28 tRNA(Arg) + 45 tRNA(Asn) + 25 tRNA(Asp) + 13 tRNA(Cys) + 16 tRNA(Gln) + 26 tRNA(Glu) + 31 tRNA(Gly) + 29 tRNA(His) + 67 tRNA(Ile) + 83 tRNA(Leu) + 38 tRNA(Lys) + 9 tRNA(Met) + 55 tRNA(Phe) + 28 tRNA(Pro) + 62 tRNA(Ser) + 35 tRNA(Thr) + 15 tRNA(Trp) + 31 tRNA(Tyr) + 40 tRNA(Val) + YLL051C_peptide  (cytoplasm)

19078. r_YLL052C_peptide_translation
   602 H2O + 301 ATP + 301 GTP + 7 Ala-tRNA(Ala) + 5 Arg-tRNA(Arg) + 8 Asn-tRNA(Asn) + 9 Asp-tRNA(Asp) + 8 Cys-tRNA(Cys) + 4 Gln-tRNA(Gln) + 8 Glu-tRNA(Glu) + 10 Gly-tRNA(Gly) + 7 His-tRNA(His) + 8 Ile-tRNA(Ile) + 9 Leu-tRNA(Leu) + 2 Lys-tRNA(Lys) + 6 Met-tRNA(Met) + 13 Phe-tRNA(Phe) + 7 Pro-tRNA(Pro) + 14 Ser-tRNA(Ser) + 7 Thr-tRNA(Thr) + 7 Trp-tRNA(Trp) + 2 Tyr-tRNA(Tyr) + 9 Val-tRNA(Val) => 602 H+ + 602 phosphate + 301 ADP + 301 GDP + 7 tRNA(Ala) + 5 tRNA(Arg) + 8 tRNA(Asn) + 9 tRNA(Asp) + 8 tRNA(Cys) + 4 tRNA(Gln) + 8 tRNA(Glu) + 10 tRNA(Gly) + 7 tRNA(His) + 8 tRNA(Ile) + 9 tRNA(Leu) + 2 tRNA(Lys) + 6 tRNA(Met) + 13 tRNA(Phe) + 7 tRNA(Pro) + 14 tRNA(Ser) + 7 tRNA(Thr) + 7 tRNA(Trp) + 2 tRNA(Tyr) + 9 tRNA(Val) + YLL052C_peptide  (cytoplasm)

19079. r_YLL053C_peptide_translation
   614 H2O + 307 ATP + 307 GTP + 23 Ala-tRNA(Ala) + 5 Arg-tRNA(Arg) + 4 Asn-tRNA(Asn) + 2 Asp-tRNA(Asp) + 2 Cys-tRNA(Cys) + 4 Gln-tRNA(Gln) + 5 Glu-tRNA(Glu) + 15 Gly-tRNA(Gly) + 3 His-tRNA(His) + 7 Ile-tRNA(Ile) + 18 Leu-tRNA(Leu) + 5 Lys-tRNA(Lys) + 9 Met-tRNA(Met) + 8 Phe-tRNA(Phe) + 6 Pro-tRNA(Pro) + 7 Ser-tRNA(Ser) + 11 Thr-tRNA(Thr) + 5 Trp-tRNA(Trp) + 6 Tyr-tRNA(Tyr) + 8 Val-tRNA(Val) => 614 H+ + 614 phosphate + 307 ADP + 307 GDP + 23 tRNA(Ala) + 5 tRNA(Arg) + 4 tRNA(Asn) + 2 tRNA(Asp) + 2 tRNA(Cys) + 4 tRNA(Gln) + 5 tRNA(Glu) + 15 tRNA(Gly) + 3 tRNA(His) + 7 tRNA(Ile) + 18 tRNA(Leu) + 5 tRNA(Lys) + 9 tRNA(Met) + 8 tRNA(Phe) + 6 tRNA(Pro) + 7 tRNA(Ser) + 11 tRNA(Thr) + 5 tRNA(Trp) + 6 tRNA(Tyr) + 8 tRNA(Val) + YLL053C_peptide  (cytoplasm)